One subsystem of rhtoGEM (SysBioChalmers/workshops), a genome-scale metabolic model of Rhodotorula toruloides: 391 reactions and 253 genes (part 2 of 2).

reaction | equation | compartment | EC | gene rule | PMID
acetyl-CoA C-acyltransferase (palmitoyl-CoA) | 3-oxooctadecanoyl-CoA + coenzyme A → acetyl-CoA + palmitoyl-CoA | peroxisome | 2.3.1.16 | RHTO_00300 or RHTO_02848 or RHTO_07118 | -
citrate synthase, peroxisomal | acetyl-CoA + H2O + oxaloacetate → citrate + coenzyme A + H+ | peroxisome | 2.3.3.16 | RHTO_06406 | -
malate synthase | acetyl-CoA + glyoxylate + H2O → (S)-malate + coenzyme A + H+ | peroxisome | 2.3.3.9 | RHTO_01459 | -
malate dehydrogenase, peroxisomal | (S)-malate + NAD ⇌ H+ + NADH + oxaloacetate | peroxisome | 1.1.1.37 | RHTO_03745 or RHTO_04363 | -
aspartate transaminase | 2-oxoglutarate + L-aspartate ⇌ L-glutamate + oxaloacetate | peroxisome | 2.6.1.1 | RHTO_00425 or RHTO_01027 | -
tyrosine transaminase | 3-(4-hydroxyphenyl)pyruvate + L-glutamate → 2-oxoglutarate + L-tyrosine | peroxisome | 2.6.1.1 | RHTO_00425 or RHTO_01027 | -
L-erythro-4-hydroxyglutamate:2-oxoglutarate aminotransferase | 2-oxoglutarate + erythro-4-hydroxy-L-glutamic acid → 4-hydroxy-2-oxoglutarate + L-glutamate | peroxisome | 2.6.1.1 | RHTO_00425 or RHTO_01027 | -
acyl-CoA oxidase (hexadecanoyl-CoA) | oxygen + palmitoyl-CoA → hexadec-2-enoyl-CoA + hydrogen peroxide | peroxisome | 1.3.3.6 | RHTO_03890 | -
acetyl-CoA C-acyltransferase (tetracosanoyl-CoA) | 3-oxohexacosanoyl-CoA + coenzyme A → acetyl-CoA + tetracosanoyl-CoA | peroxisome | 2.3.1.16 | RHTO_00300 or RHTO_02848 or RHTO_07118 | -
acyl-CoA oxidase (tetracosanoyl-CoA) | oxygen + tetracosanoyl-CoA → hydrogen peroxide + trans-tetracos-2-enoyl-CoA | peroxisome | 1.3.3.6 | RHTO_03890 | -
acetyl-CoA C-acyltransferase (myristoyl-CoA) | 3-oxopalmitoyl-CoA + coenzyme A → acetyl-CoA + myristoyl-CoA | peroxisome | 2.3.1.16 | RHTO_00300 or RHTO_02848 or RHTO_07118 | -
acyl-CoA oxidase (tetradecanoyl-CoA) | myristoyl-CoA + oxygen → hydrogen peroxide + trans-tetradec-2-enoyl-CoA | peroxisome | 1.3.3.6 | RHTO_03890 | -
acetyl-CoA C-acyltransferase (lauroyl-CoA) | 3-oxotetradecanoyl-CoA + coenzyme A → acetyl-CoA + lauroyl-CoA | peroxisome | 2.3.1.16 | RHTO_00300 or RHTO_02848 or RHTO_07118 | -
acyl-CoA oxidase (dodecanoyl-CoA) | lauroyl-CoA + oxygen → hydrogen peroxide + trans-dodec-2-enoyl-CoA | peroxisome | 1.3.3.6 | RHTO_03890 | -
acetyl-CoA C-acyltransferase (octanoyl-CoA) | 3-oxodecanoyl-CoA + coenzyme A → acetyl-CoA + octanoyl-CoA | peroxisome | 2.3.1.16 | RHTO_00300 or RHTO_02848 or RHTO_07118 | -
acyl-CoA oxidase (octanoyl-CoA) | octanoyl-CoA + oxygen → hydrogen peroxide + trans-oct-2-enoyl-CoA | peroxisome | 1.3.3.6 | RHTO_03890 | -
acetyl-CoA C-acyltransferase (decanoyl-CoA) | 3-oxolauroyl-CoA + coenzyme A → acetyl-CoA + decanoyl-CoA | peroxisome | 2.3.1.16 | RHTO_00300 or RHTO_02848 or RHTO_07118 | -
acyl-CoA oxidase (decanoyl-CoA) | decanoyl-CoA + oxygen → hydrogen peroxide + trans-dec-2-enoyl-CoA | peroxisome | 1.3.3.6 | RHTO_03890 | -
peroxisomal acyl-CoA thioesterase | decanoyl-CoA + H2O → coenzyme A + decanoate + H+ | peroxisome | 3.1.2.2 | RHTO_01116 | -
acetyl-CoA synthetase nuclear | acetate + ATP + coenzyme A → acetyl-CoA + AMP + diphosphate | nucleus | 6.2.1.1 | RHTO_08027 | -
acyl-CoA oxidase (hexacosanoyl-CoA) | hexacosanoyl-CoA + oxygen → hydrogen peroxide + trans-hexacos-2-enoyl-CoA | peroxisome | 1.3.3.6 | RHTO_03890 | -
adenosine monophosphate deaminase | AMP + H+ + H2O → ammonium + IMP | cytoplasm | 3.5.4.6 | RHTO_00810 | -
adenylate kinase | AMP + ATP → 2 ADP | cytoplasm | 2.7.4.3 | RHTO_02749 or RHTO_03117 or RHTO_04701 | -
adenylate kinase | AMP + ATP → 2 ADP | mitochondrion | 2.7.4.10 | RHTO_02749 or RHTO_03117 | -
adenylate kinase (GTP) | AMP + GTP ⇌ ADP + GDP | mitochondrion | 2.7.4.10 | RHTO_02749 or RHTO_03117 | -
mitochondrial alcohol dehydrogenase | acetaldehyde + H+ + NADH → ethanol + NAD | mitochondrion | 1.1.1.1 | RHTO_03062 or RHTO_03098 or RHTO_04708 | -
aldehyde dehydrogenase (2-methylbutanol, NAD) | 2-methylbutanal + H+ + NADH → 2-methylbutanol + NAD | mitochondrion | 1.1.1.1 | RHTO_03062 or RHTO_03098 or RHTO_04708 | -
aldehyde dehydrogenase (2-phenylethanol, NAD) | H+ + NADH + phenylacetaldehyde → 2-phenylethanol + NAD | cytoplasm | 1.1.1.-, 1.1.1.1, 1.1.1.284 | RHTO_03062 or RHTO_03098 or RHTO_03559 | -
aldehyde dehydrogenase (2-phenylethanol, NAD) | H+ + NADH + phenylacetaldehyde → 2-phenylethanol + NAD | mitochondrion | 1.1.1.1 | RHTO_03062 or RHTO_03098 or RHTO_04708 | -
aldehyde dehydrogenase (2-phenylethanol, NADP) | H+ + NADPH + phenylacetaldehyde → 2-phenylethanol + NADP(+) | cytoplasm | 1.1.1.2 | RHTO_01922 or RHTO_01930 or RHTO_07249 or RHTO_07889 | -
aldehyde dehydrogenase (3-aminopropanal, NAD) | 3-aminopropanal + H2O + NAD → beta-alanine + 2 H+ + NADH | cytoplasm | 1.2.1.3 | RHTO0S_21e01882g or RHTO_04310 or RHTO_04425 or RHTO_05680 or RHTO_05838 | -
aldehyde dehydrogenase (acetylaldehyde, NAD) | acetaldehyde + H2O + NAD → acetate + 2 H+ + NADH | mitochondrion | 1.2.1.5 | RHTO_02062 or RHTO_04310 or RHTO_04425 or RHTO_05838 | -
aldehyde dehydrogenase (indole-3-acetaldehyde, NAD) | H2O + indol-3-ylacetaldehyde + NAD → 2 H+ + indole-3-acetate + NADH | mitochondrion | 1.2.1.5 | RHTO_02062 or RHTO_04310 or RHTO_04425 or RHTO_05838 | -
aldehyde dehydrogenase (isoamyl alcohol, NAD) | 3-methylbutanal + H+ + NADH → isoamylol + NAD | mitochondrion | 1.1.1.1 | RHTO_03062 or RHTO_03098 or RHTO_04708 | -
aldehyde dehydrogenase (isobutyl alcohol, NAD) | H+ + isobutyraldehyde + NADH → isobutanol + NAD | mitochondrion | 1.1.1.1 | RHTO_03062 or RHTO_03098 or RHTO_04708 | -
aldehyde dehydrogenase (phenylacetaldehyde, NAD) | H2O + NAD + phenylacetaldehyde → 2 H+ + NADH + phenylacetic acid | cytoplasm | 1.2.1.3 | RHTO_04310 or RHTO_04425 or RHTO_05838 | -
aldehyde dehydrogenase (tryptophol, NAD) | H+ + indol-3-ylacetaldehyde + NADH → NAD + tryptophol | mitochondrion | 1.1.1.1 | RHTO_03062 or RHTO_03098 or RHTO_04708 | -
Aminobutyraldehyde dehydrogenase | 4-aminobutanal + H2O + NAD → gamma-aminobutyrate + 2 H+ + NADH | mitochondrion | 1.2.1.5 | RHTO_02062 or RHTO_04310 or RHTO_04425 or RHTO_05838 | -
C-5 sterol desaturase | episterol + H+ + NADPH + oxygen → ergosta-5,7,24(28)-trien-3beta-ol + 2 H2O + NADP(+) | cytoplasm | 1.14.19.20 | RHTO_05229 | -
catalase | 2 hydrogen peroxide → 2 H2O + oxygen | cytoplasm | 1.11.1.6 | RHTO_01370 | -
catalase | 2 hydrogen peroxide → 2 H2O + oxygen | peroxisome | 1.11.1.6 | RHTO_01370 or RHTO_02929 | -
cis-prenyltransferase step 01 | farnesyl diphosphate + isopentenyl diphosphate → diphosphate + geranylgeranyl diphosphate | lipid particle | 2.5.1.87 | RHTO_05050 | -
cis-prenyltransferase step 02 | geranylgeranyl diphosphate + isopentenyl diphosphate → diphosphate + pentaprenyl diphosphate | lipid particle | 2.5.1.87 | RHTO_05050 | -
cis-prenyltransferase step 03 | isopentenyl diphosphate + pentaprenyl diphosphate → diphosphate + hexaprenyl diphosphate | lipid particle | 2.5.1.87 | RHTO_05050 | -
cis-prenyltransferase step 04 | hexaprenyl diphosphate + isopentenyl diphosphate → diphosphate + heptaprenyl diphosphate | lipid particle | 2.5.1.87 | RHTO_05050 | -
cis-prenyltransferase step 05 | heptaprenyl diphosphate + isopentenyl diphosphate → diphosphate + octaprenyl diphosphate | lipid particle | 2.5.1.87 | RHTO_05050 | -
cis-prenyltransferase step 06 | isopentenyl diphosphate + octaprenyl diphosphate → diphosphate + nonaprenyl diphosphate | lipid particle | 2.5.1.87 | RHTO_05050 | -
cis-prenyltransferase step 07 | isopentenyl diphosphate + nonaprenyl diphosphate → decaprenyl diphosphate + diphosphate | lipid particle | 2.5.1.87 | RHTO_05050 | -
cis-prenyltransferase step 08 | decaprenyl diphosphate + isopentenyl diphosphate → diphosphate + undecaprenyl diphosphate | lipid particle | 2.5.1.87 | RHTO_05050 | -
cis-prenyltransferase step 09 | isopentenyl diphosphate + undecaprenyl diphosphate → diphosphate + dodecaprenyl diphosphate | lipid particle | 2.5.1.87 | RHTO_05050 | -
cis-prenyltransferase step 10 | dodecaprenyl diphosphate + isopentenyl diphosphate → diphosphate + tridecaprenyl diphosphate | lipid particle | 2.5.1.87 | RHTO_05050 | -
cis-prenyltransferase step 11 | isopentenyl diphosphate + tridecaprenyl diphosphate → diphosphate + tetradecaprenyl diphosphate | lipid particle | 2.5.1.87 | RHTO_05050 | -
cis-prenyltransferase step 12 | isopentenyl diphosphate + tetradecaprenyl diphosphate → diphosphate + pentadecaprenyl diphosphate | lipid particle | 2.5.1.87 | RHTO_05050 | -
cis-prenyltransferase step 13 | isopentenyl diphosphate + pentadecaprenyl diphosphate → diphosphate + hexadecaprenyl diphosphate | lipid particle | 2.5.1.87 | RHTO_05050 | -
cis-prenyltransferase step 14 | hexadecaprenyl diphosphate + isopentenyl diphosphate ⇌ diphosphate + heptadecaprenyl diphosphate | lipid particle | 2.5.1.87 | RHTO_05050 | -
cis-prenyltransferase step 15 | heptadecaprenyl diphosphate + isopentenyl diphosphate ⇌ diphosphate + octadecaprenyl diphosphate | lipid particle | 2.5.1.87 | RHTO_05050 | -
cis-prenyltransferase step 16 | isopentenyl diphosphate + octadecaprenyl diphosphate → diphosphate + nonadecaprenyl diphosphate | lipid particle | 2.5.1.87 | RHTO_05050 | -
cis-prenyltransferase step 17 | isopentenyl diphosphate + nonadecaprenyl diphosphate → diphosphate + icosaprenyl diphosphate | lipid particle | 2.5.1.87 | RHTO_05050 | -
cis-prenyltransferase step 18 | icosaprenyl diphosphate + isopentenyl diphosphate → diphosphate + henicosaprenyl diphosphate | lipid particle | 2.5.1.87 | RHTO_05050 | -
cis-prenyltransferase step 19 | henicosaprenyl diphosphate + isopentenyl diphosphate → diphosphate + docosaprenyl diphosphate | lipid particle | 2.5.1.87 | RHTO_05050 | -
citrate to cis-aconitate(3-), cytoplasmic | citrate ⇌ cis-aconitate + H2O | cytoplasm | 4.2.1.3 | RHTO_00539 or RHTO_08030 | -
cis-aconitate(3-) to isocitrate | cis-aconitate + H2O ⇌ isocitrate | cytoplasm | 4.2.1.3 | RHTO_00539 or RHTO_08030 | -
isocitrate lyase | isocitrate → glyoxylate + succinate | cytoplasm | 4.1.3.1, 4.1.3.30 | RHTO_03507 or RHTO_05768 | -
cysteine synthase | hydrogen sulfide + O-acetyl-L-serine → acetate + H+ + L-cysteine | cytoplasm | 2.5.1.47, 2.5.1.49 | RHTO_02616 | -
cystathionine gamma-synthase | L-cysteine + O-acetyl-L-homoserine → acetate + H+ + L-cystathionine | cytoplasm | 2.5.1.48 | RHTO_00815 | -
cystathionine b-lyase | H2O + L-cystathionine → ammonium + L-homocysteine + pyruvate | cytoplasm | 4.4.1.8 | RHTO_02122 | -
5-methyltetrahydropteroyltriglutamate-homocysteine S-methyltransferase | 5-methyltetrahydropteroyltri-L-glutamic acid + L-homocysteine → L-methionine + tetrahydropteroyltri-L-glutamic acid | cytoplasm | 2.1.1.14 | RHTO_07691 | -
methionine adenosyltransferase | ATP + H2O + L-methionine → diphosphate + phosphate + S-adenosyl-L-methionine | cytoplasm | 2.5.1.6 | RHTO_07080 | -
homocysteine S-methyltransferase | L-homocysteine + S-adenosyl-L-methionine → H+ + L-methionine + S-adenosyl-L-homocysteine | cytoplasm | 2.1.1.10 | RHTO_00071 | -
S-adenosyl-methionine delta-24-sterol-c-methyltransferase | S-adenosyl-L-methionine + zymosterol → fecosterol + H+ + S-adenosyl-L-homocysteine | cytoplasm | 2.1.1.41 | RHTO_00856 | -
uroporphyrinogen methyltransferase | 2 S-adenosyl-L-methionine + uroporphyrinogen III → H+ + precorrin-2 + 2 S-adenosyl-L-homocysteine | cytoplasm | 2.1.1.107 | RHTO_07676 | -
sirohydrochlorin dehydrogenase | NAD + precorrin-2 → H+ + NADH + sirohydrochlorin | cytoplasm | 1.3.1.76, 4.99.1.4 | RHTO_01915 | -
sirohydrochlorin ferrochetalase | iron(2+) + sirohydrochlorin → 3 H+ + siroheme | cytoplasm | 1.3.1.76, 4.99.1.4 | RHTO_01915 | -
methionine synthase | 5-methyltetrahydrofolate + L-homocysteine → H+ + L-methionine + THF | cytoplasm | 2.1.1.14 | RHTO_07691 | -
formaldehyde dehydrogenase | formaldehyde + glutathione + NAD → H+ + NADH + S-formylglutathione | cytoplasm | 1.1.1.-, 1.1.1.1, 1.1.1.284 | RHTO_03559 | -
glucan 1,4-alpha-glucosidase | glycogen + H2O → D-glucose | cytoplasm | 2.4.1.25, 3.2.1.33 | RHTO_05039 | -
hexokinase (D-glucose:ATP) | ATP + D-glucose → ADP + D-glucose 6-phosphate + H+ | cytoplasm | 2.7.1.1, 2.7.1.2 | RHTO_06072 or RHTO_06870 | -
phosphoglucomutase | D-glucose 6-phosphate ⇌ D-glucose 1-phosphate | cytoplasm | 5.4.2.2 | RHTO_07820 | -
glutamate-5-semialdehyde dehydrogenase | H+ + L-gamma-glutamyl phosphate + NADPH → L-glutamic 5-semialdehyde + NADP(+) + phosphate | cytoplasm | 1.2.1.41 | RHTO_05993 | -
glycogen phosphorylase | glycogen + phosphate → D-glucose 1-phosphate | cytoplasm | 2.4.1.1 | RHTO_01053 | -
GTP cyclohydrolase II | GTP + 3 H2O → 2,5-diamino-4-hydroxy-6-(5-phosphoribosylamino)pyrimidine + diphosphate + formate + 2 H+ | cytoplasm | 3.5.4.25 | RHTO_04953 | -
hexokinase (D-fructose:ATP) | ATP + D-fructose → ADP + D-fructose 6-phosphate + H+ | cytoplasm | 2.7.1.1 | RHTO_06072 or RHTO_06870 | -
hexokinase (D-mannose:ATP) | ATP + D-mannose → ADP + D-mannose 6-phosphate + H+ | cytoplasm | 2.7.1.1 | RHTO_06072 or RHTO_06870 | -
phosphomannomutase | D-mannose 1-phosphate ⇌ D-mannose 6-phosphate | cytoplasm | 5.4.2.8 | RHTO_04193 | -
isocitrate dehydrogenase (NADP+), peroxisomal | isocitrate + NADP(+) → 2-oxoglutarate + carbon dioxide + NADPH | peroxisome | 1.1.1.42 | RHTO_04315 | -
itaconate-CoA ligase (ADP-forming) | ATP + coenzyme A + itaconate ⇌ ADP + itaconyl-CoA + phosphate | mitochondrion | 6.2.1.5 | RHTO_05264 and RHTO_01205 | -
L-allo-threonine aldolase | L-allothreonine → acetaldehyde + L-glycine | cytoplasm | 4.1.2.48 | RHTO_04175 or RHTO_05159 | -
L-hydroxyproline reductase (NADP) | 1-pyrroline-3-hydroxy-5-carboxylic acid + 2 H+ + NADPH → L-proline + NADP(+) | cytoplasm | 1.5.1.2 | RHTO_04419 | -
L-serine deaminase | L-serine → ammonium + pyruvate | cytoplasm | 4.3.1.17, 4.3.1.19 | RHTO_04169 | -
L-threonine deaminase | L-threonine → 2-oxobutanoate + ammonium | mitochondrion | 4.3.1.19 | RHTO_06004 | -
2-aceto-2-hydroxybutanoate synthase | 2-oxobutanoate + H+ + pyruvate → (S)-2-acetyl-2-hydroxybutanoate + carbon dioxide | mitochondrion | 2.2.1.6 | (RHTO_03988 and RHTO_03298) or RHTO_03298 | -
ketol-acid reductoisomerase (2-aceto-2-hydroxybutanoate) | (S)-2-acetyl-2-hydroxybutanoate + H+ + NADPH → (2R,3R)-2,3-dihydroxy-3-methylpentanoate + NADP(+) | mitochondrion | 1.1.1.86 | RHTO_04566 | -
dihydroxy-acid dehydratase (2,3-dihydroxy-3-methylpentanoate) | (2R,3R)-2,3-dihydroxy-3-methylpentanoate → (S)-3-methyl-2-oxopentanoate + H2O | mitochondrion | 4.2.1.9 | RHTO_06694 or RHTO_08062 | -
lanosterol synthase | (S)-2,3-epoxysqualene → lanosterol | cytoplasm | 5.4.99.7 | RHTO_04192 | -
cytochrome P450 lanosterol 14-alpha-demethylase (NADP) | 2 H+ + lanosterol + 3 NADPH + 3 oxygen → 4,4-dimethyl-5alpha-cholesta-8,14,24-trien-3beta-ol + formate + 4 H2O + 3 NADP(+) | cytoplasm | 1.14.13.70, 1.6.2.4 | RHTO_03865 and RHTO_06309 | -
C-14 sterol reductase | 4,4-dimethyl-5alpha-cholesta-8,14,24-trien-3beta-ol + H+ + NADPH → 14-demethyllanosterol + NADP(+) | cytoplasm | 1.3.1.70 | RHTO_02033 | -
mannose-1-phosphate guanylyltransferase | D-mannose 1-phosphate + GTP + H+ → diphosphate + GDP-alpha-D-mannose | cytoplasm | 2.7.7.13 | RHTO0S_05e02982g or RHTO_02463 | -
methylisocitrate lyase | (2S,3R)-3-hydroxybutane-1,2,3-tricarboxylic acid → pyruvate + succinate | mitochondrion | 4.1.3.30 | RHTO_03507 or RHTO_05768 | -
acetolactate synthase | H+ + 2 pyruvate → 2-acetyllactic acid + carbon dioxide | mitochondrion | 2.2.1.6 | (RHTO_03988 and RHTO_03298) or RHTO_03298 | -
acetohydroxy acid isomeroreductase | 2-acetyllactic acid + H+ + NADPH → (R)-2,3-dihydroxy-3-methylbutanoate + NADP(+) | mitochondrion | 1.1.1.86 | RHTO_04566 | -
dihydroxy-acid dehydratase (2,3-dihydroxy-3-methylbutanoate) | (R)-2,3-dihydroxy-3-methylbutanoate → 3-methyl-2-oxobutanoate + H2O | mitochondrion | 4.2.1.9 | RHTO_06694 or RHTO_08062 | -
pyruvate dehydrogenase | coenzyme A + NAD + pyruvate → acetyl-CoA + carbon dioxide + NADH | mitochondrion | 1.2.4.1, 1.8.1.4, 2.3.1.12 | (RHTO_07250 and RHTO_01852 and RHTO_07893 and RHTO_01754 and RHTO_03543) or RHTO_03059 | -
nucleoside diphosphate kinase | ATP + dADP → ADP + dATP | cytoplasm | 2.7.4.6 | RHTO_03292 | -
nucleoside diphosphate kinase | ATP + dCDP → ADP + dCTP | cytoplasm | 2.7.4.6 | RHTO_03292 | -
nucleoside diphosphate kinase | ATP + dGDP → ADP + dGTP | cytoplasm | 2.7.4.6 | RHTO_03292 | -
nucleoside diphosphate kinase | ATP + dTDP → ADP + dTTP | cytoplasm | 2.7.4.6 | RHTO_03292 | -
nucleoside diphosphate kinase | ATP + GDP → ADP + GTP | cytoplasm | 2.7.4.6 | RHTO_03292 | -
nucleoside diphosphate kinase | ATP + IDP → ADP + ITP | cytoplasm | 2.7.4.6 | RHTO_03292 | -
nucleoside diphosphate kinase | ATP + dIDP ⇌ ADP + dITP | cytoplasm | 2.7.4.6 | RHTO_03292 | -
nucleoside diphosphate kinase | ATP + dUDP ⇌ ADP + dUTP | cytoplasm | 2.7.4.6 | RHTO_03292 | -
nucleoside-diphosphate kinase (ATP:UDP) | ATP + UDP → ADP + UTP | cytoplasm | 2.7.4.6 | RHTO_03292 | -
O-acetylhomoserine (thiol)-lyase | methanethiol + O-acetyl-L-homoserine → acetate + H+ + L-methionine | cytoplasm | 2.5.1.47, 2.5.1.49 | RHTO_02616 | -
O-acetylhomoserine (thiol)-lyase | hydrogen sulfide + O-acetyl-L-homoserine → acetate + H+ + L-homocysteine | cytoplasm | 2.5.1.47, 2.5.1.49 | RHTO_02616 | -
porphobilinogen synthase | 2 5-aminolevulinate → H+ + 2 H2O + porphobilinogen | cytoplasm | 4.2.1.24 | RHTO_04450 | -
hydroxymethylbilane synthase | H2O + 4 porphobilinogen → 4 ammonium + preuroporphyrinogen | cytoplasm | 2.5.1.61 | RHTO_08149 | -
uroporphyrinogen-III synthase | preuroporphyrinogen → H2O + uroporphyrinogen III | cytoplasm | 4.2.1.75 | RHTO_03383 | -
uroporphyrinogen decarboxylase (uroporphyrinogen III) | 4 H+ + uroporphyrinogen III → 4 carbon dioxide + coproporphyrinogen III | cytoplasm | 4.1.1.37 | RHTO_03490 | -
coproporphyrinogen oxidase (O2 required) | coproporphyrinogen III + 2 H+ + oxygen → 2 carbon dioxide + 2 H2O + protoporphyrinogen | cytoplasm | 1.3.3.3 | RHTO_03472 | -
protoporphyrinogen oxidase | 3 oxygen + 2 protoporphyrinogen → 6 H2O + 2 protoporphyrin | mitochondrion | 1.3.3.4 | RHTO_00658 | -
ferrochelatase | iron(2+) + protoporphyrin → ferroheme b + 2 H+ | mitochondrion | 4.99.1.1 | RHTO_05995 | -
Heme O synthase | farnesyl diphosphate + ferroheme b + H2O → diphosphate + heme o | mitochondrion | 2.5.1.- | RHTO_04291 | -
purine-nucleoside phosphorylase | nicotinamide ribose + phosphate → alpha-D-ribose 1-phosphate(2-) + H+ + nicotinamide | cytoplasm | 2.4.2.1, 2.4.2.28, 3.2.2.3 | RHTO_04784 and RHTO_05934 and RHTO_05997 | -
guanosine phosphorylase | guanosine + phosphate ⇌ alpha-D-ribose 1-phosphate(2-) + guanine | cytoplasm | 2.4.2.1 | RHTO_05997 | -
inosine phosphorylase | inosine + phosphate ⇌ alpha-D-ribose 1-phosphate(2-) + hypoxanthine | cytoplasm | 2.4.2.1 | RHTO_05997 | -
guanosine phosphorylase | guanosine + phosphate ⇌ alpha-D-ribose 1-phosphate(2-) + guanine | mitochondrion | 2.4.2.1 | RHTO_05997 | -
pyrroline-5-carboxylate reductase | 1-pyrroline-5-carboxylate + 2 H+ + NADPH → L-proline + NADP(+) | cytoplasm | 1.5.1.2 | RHTO_04419 | -
riboflavin kinase | ATP + riboflavin → ADP + FMN + H+ | mitochondrion | 2.7.1.26 | RHTO_01320 | -
S-adenosyl-L-methionine:3-hexaprenyl-4,5-dihydroxylate O-methyltransferase | 3-hexaprenyl-4,5-dihydroxybenzoic acid + S-adenosyl-L-methionine → 3-hexaprenyl-4-hydroxy-5-methoxybenzoic acid + H+ + S-adenosyl-L-homocysteine | mitochondrion | 1.14.13.-, 2.1.1.114, 2.1.1.201, 2.1.1.64, 2.7.-.- | RHTO_06687 and RHTO_03730 and RHTO_05146 and RHTO_00339 and RHTO_06918 and RHTO_00813 and RHTO_01107 | -
squalene epoxidase (NAD) | H+ + NADH + oxygen + squalene → (S)-2,3-epoxysqualene + H2O + NAD | endoplasmic reticulum | 1.14.14.17 | RHTO_01745 | -
squalene epoxidase (NADP) | H+ + NADPH + oxygen + squalene → (S)-2,3-epoxysqualene + H2O + NADP(+) | endoplasmic reticulum | 1.14.14.17 | RHTO_01745 | -
tetrahydrofolate aminomethyltransferase | 5,10-methenyl-THF + H2O → 5-formyltetrahydrofolic acid + H+ | mitochondrion | 1.4.4.2, 1.8.1.4, 2.1.2.10 | RHTO_02808 and RHTO_01709 and RHTO_07893 and RHTO_06925 | -
trans-pentaprenyltranstransferase | isopentenyl diphosphate + pentaprenyl diphosphate → diphosphate + hexaprenyl diphosphate | mitochondrion | 2.5.1.- | RHTO_00464 | -
hydroxybenzoate octaprenyltransferase | 4-hydroxybenzoate + hexaprenyl diphosphate → 3-hexaprenyl-4-hydroxybenzoic acid + diphosphate | mitochondrion | 2.5.1.39 | RHTO_02858 or RHTO_04291 | -
UDPglucose 4-epimerase | UDP-D-glucose ⇌ UDP-D-galactose | cytoplasm | 5.1.3.2, 5.1.3.3 | RHTO_00391 or RHTO_03041 | -
elongase I (3-oxotetradecanoyl-CoA) | lauroyl-CoA + malonyl-CoA + H+ → carbon dioxide + coenzyme A + 3-oxotetradecanoyl-CoA | endoplasmic reticulum membrane | 2.3.1.199 | RHTO_02657 | -
B-ketoacyl-CoA reductase ((S)-3-hydroxytetradecanoyl-CoA) | H+ + 3-oxotetradecanoyl-CoA + NADPH → NADP(+) + (S)-3-hydroxytetradecanoyl-CoA | endoplasmic reticulum membrane | 1.1.1.330 | RHTO_05562 | -
B-hydroxyacyl-CoA dehydratase (trans-tetradec-2-enoyl-CoA) | (S)-3-hydroxytetradecanoyl-CoA ⇌ H2O + trans-tetradec-2-enoyl-CoA | endoplasmic reticulum membrane | 4.2.1.134 | RHTO_03657 | -
trans-2-enoyl-CoA reductase (n-C14:0CoA) | H+ + NADPH + trans-tetradec-2-enoyl-CoA → myristoyl-CoA + NADP(+) | endoplasmic reticulum membrane | 1.3.1.93 | RHTO_05958 | -
elongase I (3-oxopalmitoyl-CoA) | malonyl-CoA + H+ + myristoyl-CoA → carbon dioxide + coenzyme A + 3-oxopalmitoyl-CoA | endoplasmic reticulum membrane | 2.3.1.199 | RHTO_02657 | -
B-ketoacyl-CoA reductase ((S)-3-hydroxypalmitoyl-CoA) | H+ + 3-oxopalmitoyl-CoA + NADPH → NADP(+) + (S)-3-hydroxypalmitoyl-CoA | endoplasmic reticulum membrane | 1.1.1.330 | RHTO_05562 | -
B-hydroxyacyl-CoA dehydratase (trans-hexadec-2-enoyl-CoA) | (S)-3-hydroxypalmitoyl-CoA ⇌ H2O + trans-hexadec-2-enoyl-CoA | endoplasmic reticulum membrane | 4.2.1.134 | RHTO_03657 | -
trans-2-enoyl-CoA reductase (n-C16:0CoA) | H+ + NADPH + trans-hexadec-2-enoyl-CoA → palmitoyl-CoA + NADP(+) | endoplasmic reticulum membrane | 1.3.1.93 | RHTO_05958 | -
elongase II (3-oxooctadecanoyl-CoA) | malonyl-CoA + H+ + palmitoyl-CoA → carbon dioxide + coenzyme A + 3-oxooctadecanoyl-CoA | endoplasmic reticulum membrane | 2.3.1.199 | RHTO_02657 | -
B-ketoacyl-CoA reductase (3-hydroxyoctadecanoyl-CoA) | H+ + 3-oxooctadecanoyl-CoA + NADPH → NADP(+) + 3-hydroxyoctadecanoyl-CoA | endoplasmic reticulum membrane | 1.1.1.330 | RHTO_05562 | -
B-hydroxyacyl-CoA dehydratase (trans-octadec-2-enoyl-CoA) | 3-hydroxyoctadecanoyl-CoA ⇌ H2O + trans-octadec-2-enoyl-CoA | endoplasmic reticulum membrane | 4.2.1.134 | RHTO_03657 | -
trans-2-enoyl-CoA reductase (n-C18:0CoA) | H+ + NADPH + trans-octadec-2-enoyl-CoA → stearoyl-CoA + NADP(+) | endoplasmic reticulum membrane | 1.3.1.93 | RHTO_05958 | -
elongase II or III (3-oxoicosanoyl-CoA) | malonyl-CoA + H+ + stearoyl-CoA → carbon dioxide + coenzyme A + 3-oxoicosanoyl-CoA | endoplasmic reticulum membrane | 2.3.1.199 | RHTO_02657 | -
B-ketoacyl-CoA reductase (3-hydroxyicosanoyl-CoA) | H+ + 3-oxoicosanoyl-CoA + NADPH → NADP(+) + 3-hydroxyicosanoyl-CoA | endoplasmic reticulum membrane | 1.1.1.330 | RHTO_05562 | -
B-hydroxyacyl-CoA dehydratase (trans-icos-2-enoyl-CoA) | 3-hydroxyicosanoyl-CoA ⇌ H2O + trans-icos-2-enoyl-CoA | endoplasmic reticulum membrane | 4.2.1.134 | RHTO_03657 | -
trans-2-enoyl-CoA reductase (n-C20:0CoA) | H+ + NADPH + trans-icos-2-enoyl-CoA → icosanoyl-CoA + NADP(+) | endoplasmic reticulum membrane | 1.3.1.93 | RHTO_05958 | -
elongase II or III (3-oxodocosanoyl-CoA) | malonyl-CoA + H+ + icosanoyl-CoA → carbon dioxide + coenzyme A + 3-oxodocosanoyl-CoA | endoplasmic reticulum membrane | 2.3.1.199 | RHTO_02657 | -
B-ketoacyl-CoA reductase (3-hydroxydocosanoyl-CoA) | H+ + 3-oxodocosanoyl-CoA + NADPH → NADP(+) + 3-hydroxydocosanoyl-CoA | endoplasmic reticulum membrane | 1.1.1.330 | RHTO_05562 | -
B-hydroxyacyl-CoA dehydratase (trans-docos-2-enoyl-CoA) | 3-hydroxydocosanoyl-CoA ⇌ H2O + trans-docos-2-enoyl-CoA | endoplasmic reticulum membrane | 4.2.1.134 | RHTO_03657 | -
trans-2-enoyl-CoA reductase (n-C22:0CoA) | H+ + NADPH + trans-docos-2-enoyl-CoA → docosanoyl-CoA + NADP(+) | endoplasmic reticulum membrane | 1.3.1.93 | RHTO_05958 | -
elongase II or III (3-oxotetracosanoyl-CoA) | malonyl-CoA + H+ + docosanoyl-CoA → carbon dioxide + coenzyme A + 3-oxotetracosanoyl-CoA | endoplasmic reticulum membrane | 2.3.1.199 | RHTO_02657 | -
B-ketoacyl-CoA reductase (3-hydroxytetracosanoyl-CoA) | H+ + 3-oxotetracosanoyl-CoA + NADPH → NADP(+) + 3-hydroxytetracosanoyl-CoA | endoplasmic reticulum membrane | 1.1.1.330 | RHTO_05562 | -
B-hydroxyacyl-CoA dehydratase (trans-tetracos-2-enoyl-CoA) | 3-hydroxytetracosanoyl-CoA ⇌ H2O + trans-tetracos-2-enoyl-CoA | endoplasmic reticulum membrane | 4.2.1.134 | RHTO_03657 | -
trans-2-enoyl-CoA reductase (n-C24:0CoA) | H+ + NADPH + trans-tetracos-2-enoyl-CoA → tetracosanoyl-CoA + NADP(+) | endoplasmic reticulum membrane | 1.3.1.93 | RHTO_05958 | -
elongase III (3-oxohexacosanoyl-CoA) | malonyl-CoA + H+ + tetracosanoyl-CoA → carbon dioxide + coenzyme A + 3-oxohexacosanoyl-CoA | endoplasmic reticulum membrane | 2.3.1.199 | RHTO_02657 | -
B-ketoacyl-CoA reductase ((S)-3-hydroxyhexacosanoyl-CoA) | H+ + 3-oxohexacosanoyl-CoA + NADPH → NADP(+) + (S)-3-hydroxyhexacosanoyl-CoA | endoplasmic reticulum membrane | 1.1.1.330 | RHTO_05562 | -
B-hydroxyacyl-CoA dehydratase (trans-hexacos-2-enoyl-CoA) | (S)-3-hydroxyhexacosanoyl-CoA ⇌ H2O + trans-hexacos-2-enoyl-CoA | endoplasmic reticulum membrane | 4.2.1.134 | RHTO_03657 | -
trans-2-enoyl-CoA reductase (n-C26:0CoA) | H+ + NADPH + trans-hexacos-2-enoyl-CoA → NADP(+) + hexacosanoyl-CoA | endoplasmic reticulum membrane | 1.3.1.93 | RHTO_05958 | -
acyl-CoA oxidase (palmitoleoyl-CoA) | oxygen + palmitoleoyl-CoA(4-) → hydrogen peroxide + trans-2,cis-9-hexadecadienoyl-CoA | peroxisome | 1.3.3.6 | RHTO_03890 | -
acyl-CoA oxidase (oleoyl-CoA) | oleoyl-CoA + oxygen → hydrogen peroxide + trans-2,cis-9-octadecadienoyl-CoA | peroxisome | 1.3.3.6 | RHTO_03890 | -
acetyl-CoA C-acyltransferase (acetyl-CoA) | coenzyme A + acetoacetyl-CoA → 2 acetyl-CoA | peroxisome | 2.3.1.16 | RHTO_00300 or RHTO_02848 or RHTO_07118 | -
acetyl-CoA C-acyltransferase (butanoyl-CoA) | coenzyme A + 3-oxohexanoyl-CoA → acetyl-CoA + butanoyl-CoA | peroxisome | 2.3.1.16 | RHTO_00300 or RHTO_02848 or RHTO_07118 | -
peroxisomal acyl-CoA thioesterase (4:0) | H2O + butanoyl-CoA → coenzyme A + H+ + butyrate | peroxisome | 3.1.2.2 | RHTO_01116 | -
acyl-CoA oxidase (butanoyl-CoA) | oxygen + butanoyl-CoA → hydrogen peroxide + but-2-enoyl-CoA | peroxisome | 1.3.3.6 | RHTO_03890 | -
acetyl-CoA C-acyltransferase (hexanoyl-CoA) | coenzyme A + 3-oxooctanoyl-CoA → acetyl-CoA + hexanoyl-CoA | peroxisome | 2.3.1.16 | RHTO_00300 or RHTO_02848 or RHTO_07118 | -
peroxisomal acyl-CoA thioesterase (6:0) | H2O + hexanoyl-CoA → coenzyme A + H+ + hexanoate | peroxisome | 3.1.2.2 | RHTO_01116 | -
acyl-CoA oxidase (hexanoyl-CoA) | oxygen + hexanoyl-CoA → hydrogen peroxide + trans-hex-2-enoyl-CoA | peroxisome | 1.3.3.6 | RHTO_03890 | -
acetyl-CoA C-acyltransferase (stearoyl-CoA) | coenzyme A + 3-oxoicosanoyl-CoA → acetyl-CoA + stearoyl-CoA | peroxisome | 2.3.1.16 | RHTO_00300 or RHTO_02848 or RHTO_07118 | -
acyl-CoA oxidase (octadecanoyl-CoA) | oxygen + stearoyl-CoA → hydrogen peroxide + trans-octadec-2-enoyl-CoA | peroxisome | 1.3.3.6 | RHTO_03890 | -
acetyl-CoA C-acyltransferase (icosanoyl-CoA) | coenzyme A + 3-oxodocosanoyl-CoA → acetyl-CoA + icosanoyl-CoA | peroxisome | 2.3.1.16 | RHTO_00300 or RHTO_02848 or RHTO_07118 | -
acyl-CoA oxidase (icosanoyl-CoA) | oxygen + icosanoyl-CoA → hydrogen peroxide + trans-icos-2-enoyl-CoA | peroxisome | 1.3.3.6 | RHTO_03890 | -
acetyl-CoA C-acyltransferase (docosanoyl-CoA) | coenzyme A + 3-oxotetracosanoyl-CoA → acetyl-CoA + docosanoyl-CoA | peroxisome | 2.3.1.16 | RHTO_00300 or RHTO_02848 or RHTO_07118 | -
acyl-CoA oxidase (docosanoyl-CoA) | oxygen + docosanoyl-CoA → hydrogen peroxide + trans-docos-2-enoyl-CoA | peroxisome | 1.3.3.6 | RHTO_03890 | -
acetyl-CoA C-acyltransferase (cis-tetradec-7-enoyl-CoA) | coenzyme A + 3-oxo-cis-hexadec-9-enoyl-CoA → acetyl-CoA + cis-tetradec-7-enoyl-CoA | peroxisome | 2.3.1.16 | RHTO_00300 or RHTO_02848 or RHTO_07118 | -
acyl-CoA oxidase (cis-tetradec-7-enoyl-CoA) | oxygen + cis-tetradec-7-enoyl-CoA → hydrogen peroxide + trans-2,cis-7-tetradecadienoyl-CoA | peroxisome | 1.3.3.6 | RHTO_03890 | -
acetyl-CoA C-acyltransferase (cis-dodec-5-enoyl-CoA) | coenzyme A + 3-oxo-cis-tetradec-7-enoyl-CoA → acetyl-CoA + cis-dodec-5-enoyl-CoA | peroxisome | 2.3.1.16 | RHTO_00300 or RHTO_02848 or RHTO_07118 | -
acyl-CoA oxidase (cis-dodec-5-enoyl-CoA) | oxygen + cis-dodec-5-enoyl-CoA → hydrogen peroxide + trans-2,cis-5-dodecadienoyl-CoA | peroxisome | 1.3.3.6 | RHTO_03890 | -
acetyl-CoA C-acyltransferase (cis-dec-3-enoyl-CoA) | coenzyme A + 3-oxo-cis-dodec-5-enoyl-CoA → acetyl-CoA + cis-dec-3-enoyl-CoA | peroxisome | 2.3.1.16 | RHTO_00300 or RHTO_02848 or RHTO_07118 | -
acetyl-CoA C-acyltransferase (cis-hexadec-7-enoyl-CoA) | coenzyme A + 3-oxo-cis-octadec-9-enoyl-CoA → acetyl-CoA + cis-hexadec-7-enoyl-CoA | peroxisome | 2.3.1.16 | RHTO_00300 or RHTO_02848 or RHTO_07118 | -
acyl-CoA oxidase (cis-hexadec-7-enoyl-CoA) | oxygen + cis-hexadec-7-enoyl-CoA → hydrogen peroxide + trans-2,cis-7-hexadecadienoyl-CoA | peroxisome | 1.3.3.6 | RHTO_03890 | -
acetyl-CoA C-acyltransferase (cis-tetradec-5-enoyl-CoA) | coenzyme A + 3-oxo-cis-hexadec-7-enoyl-CoA → acetyl-CoA + cis-tetradec-5-enoyl-CoA | peroxisome | 2.3.1.16 | RHTO_00300 or RHTO_02848 or RHTO_07118 | -
acyl-CoA oxidase (cis-tetradec-5-enoyl-CoA) | oxygen + cis-tetradec-5-enoyl-CoA → hydrogen peroxide + trans-2,cis-5-tetradecadienoyl-CoA | peroxisome | 1.3.3.6 | RHTO_03890 | -
acetyl-CoA C-acyltransferase (cis-dodec-3-enoyl-CoA) | coenzyme A + 3-oxo-cis-tetradec-5-enoyl-CoA → acetyl-CoA + cis-dodec-3-enoyl-CoA | peroxisome | 2.3.1.16 | RHTO_00300 or RHTO_02848 or RHTO_07118 | -
raffinose invertase | raffinose → D-fructose + melibiose | extracellular | 5.3.1.16 | RHTO_00551 | -
asparagine synthase (glutamine-hydrolysing) | ATP + H2O + L-aspartate + L-glutamine → AMP + diphosphate + H+ + L-asparagine + L-glutamate | cytoplasm | 6.3.5.4 | RHTO_02759 | -
L-asparaginase | H2O + L-asparagine → ammonium + L-aspartate | cytoplasm | 3.5.1.1 | RHTO_01855 or RHTO_07901 | -
aspartate kinase | ATP + L-aspartate → 4-phospho-L-aspartate + ADP | cytoplasm | 2.7.2.4 | RHTO_08097 | -
aspartate-semialdehyde dehydrogenase | 4-phospho-L-aspartate + H+ + NADPH → L-aspartate 4-semialdehyde + NADP(+) + phosphate | cytoplasm | 1.2.1.11 | RHTO_06811 | -
homoserine dehydrogenase (NADH) | H+ + L-aspartate 4-semialdehyde + NADH → L-homoserine + NAD | cytoplasm | 1.1.1.3 | RHTO_05602 or RHTO_05802 | -
homoserine kinase | ATP + L-homoserine → ADP + H+ + O-phospho-L-homoserine | cytoplasm | 2.7.1.39 | RHTO_02013 | -
threonine synthase | H2O + O-phospho-L-homoserine → L-threonine + phosphate | cytoplasm | 4.2.3.1 | RHTO_03928 | -
L-threonine deaminase | L-threonine → 2-oxobutanoate + ammonium | cytoplasm | 4.3.1.17, 4.3.1.19 | RHTO_04169 | -
threonine aldolase | L-threonine → acetaldehyde + L-glycine | cytoplasm | 4.1.2.48 | RHTO_04175 or RHTO_05159 | -
homoserine dehydrogenase (NADP) | H+ + L-aspartate 4-semialdehyde + NADPH → L-homoserine + NADP(+) | cytoplasm | 1.1.1.3 | RHTO_05602 or RHTO_05802 | -
glycerol-3-phosphate dehydrogenase (fad) | FAD + glycerol 3-phosphate → dihydroxyacetone phosphate + FADH2 | mitochondrion | 1.1.5.3 | RHTO_07665 | -
glycerol-3-phosphate dehydrogenase (NAD) | dihydroxyacetone phosphate + H+ + NADH → glycerol 3-phosphate + NAD | mitochondrion | 1.1.1.8 | RHTO_02273 or RHTO_08013 | -

Subsystem: Biosynthesis of secondary metabolites